Pathway: Base excision repair - Amycolatopsis sp. FBCC-B4732
KEGG pathway aprt03410
Organism: Amycolatopsis sp. FBCC-B4732 (Prokaryotes > Bacteria > Actinomycetota > Amycolatopsis)
The steps and any description are KEGG's general ones. This genome's genes are matched to them by orthology.
Only part of this genome's gene assignments is listed here.
Class: Genetic Information Processing > Replication and repair

Base excision repair (BER) is the predominant DNA damage repair pathway for the processing of small base lesions, derived from oxidation and alkylation damages. BER is normally defined as DNA repair initiated by lesion-specific DNA glycosylases and completed by either of the two sub-pathways: short-patch BER where only one nucleotide is replaced and long-patch BER where 2-13 nucleotides are replaced. Each sub-pathway of BER relies on the formation of protein complexes that assemble at the site of the DNA lesion and facilitate repair in a coordinated fashion. This process of complex formation appears to provide an increase in specificity and efficiency to the BER pathway, thereby facilitating the maintenance of genome integrity by preventing the accumulation of highly toxic repair intermediates.

Genes:
  MUY14_31520: DNA-3-methyladenine glycosylase I [K01246; EC 3.2.2.20]
  MUY14_01100: DNA-3-methyladenine glycosylase 2 family protein [K01247; EC 3.2.2.21]
  ligA (MUY14_19795): DNA ligase (NAD+) [K01972; EC 6.5.1.2]
  ligA (MUY14_28125): DNA ligase (NAD+) [K01972; EC 6.5.1.2]
  polA (MUY14_05205): DNA polymerase I [K02335; EC 2.7.7.7]
  mug (MUY14_10360): double-stranded uracil-DNA glycosylase [K03649; EC 3.2.2.28]
  mug (MUY14_37575): double-stranded uracil-DNA glycosylase [K03649; EC 3.2.2.28]
  nth (MUY14_39565): endonuclease III [K10773; EC 3.2.2.-, 4.2.99.18]
  MUY14_13040: helix-turn-helix domain-containing protein [K13529; EC 3.2.2.21]
  MUY14_44035: helix-turn-helix domain-containing protein [K13529; EC 3.2.2.21]
